Roseburia intestinalis L1 82 (maitevs/proyecto_redes), a genome-scale metabolic model of Roseburia intestinalis: subsystems with one or two reactions
The model file names no subsystems; reactions are grouped by the subsystem or pathway that their identifiers have in BiGG, VMH, KEGG or MetaCyc, so a group may be only a fragment of its pathway.

Murein Recycling
- N-acetyl-D-glucosamine + ATP-energy → N-acetyl-D-glucosamine 6-phosphate(2-) + ADP + Proton in the cytosol. N-Acetylglucosamine Kinase (EC 2.7.1.59), no gene assigned.

Fatty acid elongation
- Proton + Linoleic coenzyme A + Nicotinamide adenine dinucleotide - reduced + O2 → 2 Water + Gamma-linolenoyl-CoA(4-) + Nicotinamide adenine dinucleotide in the cytosol. Fatty Acyl Coenzyme A Desaturase (N-C18:2CoA -> N-C18:3CoA), no gene assigned.

Fatty acid activation
- ATP-energy + Coenzyme A + Linoleate ⇌ AMP + Linoleic coenzyme A + Diphosphate in the cytosol. Fatty-Acid- Coenzyme A Ligase (EC 6.2.1.3), no gene assigned.
- ATP-energy + Coenzyme A + Hexadecenoate (n-C16:1) ⇌ AMP + Palmitoleyl-CoA(4-) + Diphosphate in the cytosol. Fatty-Acid- Coenzyme A Ligase (Hexadecenoate), encoded by (536231_5_peg_3446 and 536231_5_peg_3447) or 536231_5_peg_3453.

Methylglyoxal Metabolism
- Dihydroxyacetone phosphate → Methylglyoxal + Hydrogenphosphate in the cytosol. Methylglyoxal Synthase (EC 4.2.3.3), encoded by 536231_5_peg_2877 or 536231_5_peg_3886 or 536231_5_peg_920.
- Water + (R)-S-lactoylglutathionate(1-) → Reduced glutathione + Proton + D-lactate in the cytosol. Hydroxyacylglutathione Hydrolase (EC 3.1.2.6), encoded by 536231_5_peg_666.

Nucleotides
- ATP-energy + Proton + Sulfate → 5-adenylyl sulfate(2-) + Diphosphate in the cytosol. Sulfate Adenylyltransferase (EC 2.7.7.4), encoded by 536231_5_1047_10_peg or 536231_5_1048_9_peg.

Selenoamino acid metabolism
- ATP-energy + Water + Selenide → AMP + Hydrogenphosphate + Selenophosphate in the cytosol. Selenophosphate Synthase (EC 2.7.9.3), encoded by 536231_5_peg_1857.

Pyrimidine metabolism
- ITP(3-) + Uridine → Proton + IDP(3-) + UMP in the cytosol. Urik3 (EC 2.7.1.48), encoded by 536231_5_peg_2298 or (536231_5_peg_3588 and 536231_5_peg_3589).

Lipids
- 2 (R)2-methylbutyrylCoA + O2 → 2 2-methylcrotonoyl-CoA(4-) + 2 Water in the cytosol. (S)-2-methylbutanoyl-CoA:oxygen 2,3-oxidoreductase (EC 1.3.99.2), encoded by 536231_5_peg_30.

Nitrogen metabolism
- Allophanate + 3 Proton + Water → 2 Carbon dioxide + 2 Ammonium in the cytosol. Allophanate hydrolase (EC 3.5.1.54), encoded by 536231_5_peg_1211.
- Carbon dioxide + Water ⇌ Proton + Bicarbonate in the cytosol. Carboxylic Acid Dissociation, no gene assigned.

Lysine biosynthesis
- Water + N6-Acetyl-LL-2,6-diaminoheptanedioate ⇌ LL-2,6-Diaminoheptanedioate + Acetate in the cytosol. N-acetyl-L,L-diaminopimelate deacetylase (EC 3.5.1.47), encoded by 536231_5_2529_17_peg or 536231_5_885_17_peg.

Purine synthesis
- ATP-energy + Glycine + 5-Phospho-beta-D-ribosylamine → ADP + N1-(5-Phospho-D-ribosyl)glycinamide + Proton + Hydrogenphosphate in the cytosol. Phosphoribosylglycinamide synthetase, encoded by 536231_5_399_peg.
- 10-Formyltetrahydrofolate + N1-(5-Phospho-D-ribosyl)glycinamide → N2-Formyl-N1-(5-phospho-D-ribosyl)glycinamide + Proton + 5,6,7,8-Tetrahydrofolate in the cytosol. Phosphoribosylglycinamide formyltransferase, irreversible, encoded by 536231_5_400_3_peg.

Glycogen and sucrose metabolism
- ADP alpha-D-glucoside(2-) + Glycogen(n-1) ⇌ ADP + Glycogen in the cytosol. Glycogen synthase ADPGlc, encoded by 536231_5_peg_2290 or 536231_5_peg_3741.

Anaplerotic Reactions
- (S)-Malate + Nicotinamide adenine dinucleotide → Carbon dioxide + Nicotinamide adenine dinucleotide - reduced + Pyruvate in the cytosol. Malic enzyme (NAD) (EC 1.1.1.38, 1.1.1.39), encoded by 536231_5_peg_1597.
- Water + Diphosphate → Proton + 2 Hydrogenphosphate in the cytosol. Inorganic Diphosphatase (EC 3.6.1.1), encoded by 536231_5_peg_2532.

Naphthalene degradation
- 2-Methylnaphthalene + Fumarate → Naphthyl-2-methyl-succinic acid in the cytosol. Spore photoproduct lyase (EC 4.1.99.-), encoded by 536231_5_peg_3500.

Cofactor biosynthesis: Vitamin B12
- Proton + Precorrin 8 → Hydrogenobyrinate in the cytosol. Precorrin-8X methylmutase (EC 5.4.99.61), encoded by 536231_5_1568_24_peg.

Central Metabolism
- ATP-energy + Hydrogenphosphate + Pyruvate → AMP + Proton + Phosphoenolpyruvate + Diphosphate in the cytosol. Pyruvate,phosphate dikinase. (EC 2.7.9.1), encoded by 536231_5_peg_3022 and 536231_5_peg_3023.

Biosynthesis of siderophore group nonribosomal peptides
- Isochorismate → Pyruvate + Salicylic acid, o-Hydroxybenzoic acid in the cytosol. Isochorismate pyruvate-lyase (salicylate-forming), encoded by 536231_5_peg_3500.

Vitamin B12 metabolism
- Co2+ + Sirohydrochlorin → Cobalt-precorrin 2 in the cytosol. Sirohydrochlorin cobaltochelatase, irreversible, encoded by 536231_5_2037_3_peg.
- S-Adenosyl-L-methionine + Cobalt-precorrin-5b → S-Adenosyl-L-homocysteine + Cobalt-precorrin 6 in the cytosol. Precorrin-5 C1-methyltransferase, step 2, encoded by 536231_5_1569_13_peg.

Energy Production and Conversion
- Proton + Pyruvate + Thiamine diphosphate → Carbon dioxide + Hydroxy ethyl Thiamin diphosphate in the cytosol. Pyruvatethiamin diphosphate acetaldehydetransferase, encoded by (536231_5_peg_1665 and 536231_5_peg_3239) or (536231_5_peg_297 and 536231_5_peg_298).

Amino Acid Metabolism
- (S)-2-Acetolactate + Thiamine diphosphate ⇌ Hydroxy ethyl Thiamin diphosphate + Pyruvate in the cytosol. 2-Acetolactate pyruvate-lyase (carboxylating) (EC 2.2.1.6), encoded by 536231_5_1665_6_peg or 536231_5_297_7_peg or 536231_5_298_6_peg or 536231_5_3239_7_peg.
- Glyceraldehyde 3-phosphate + L-glutamine + D-ribulose 5-phosphate(2-) → L-glutamate + Proton + 3 Water + Hydrogenphosphate + Pyridoxal 5-phosphate in the cytosol. Pyridoxine biosynthesis glutamine amidotransferase, encoded by (536231_5_peg_2022 and 536231_5_peg_2023) or 536231_5_peg_3194.

Pyruvate Met
- Acetyl phosphate + Water → Acetate + Proton + Hydrogenphosphate in the cytosol. Acylphosphatase (2) (EC 3.6.1.7), encoded by 536231_5_peg_3195.

Aminosugars metabolism
- N,N-diacetylchitobiose + Water ⇌ 2 N-acetyl-D-glucosamine in the cytosol. Hexosaminidase (EC 3.2.1.52), encoded by 536231_5_peg_423.
- UDP-N-acetyl-alpha-D-glucosamine(2-) ⇌ UDP-N-acetyl-D-galactosamine(2-) in the cytosol. UDP-N-Acetylglucosamine 4-Epimerase (EC 5.1.3.2, 5.1.3.7), encoded by 536231_5_peg_1334 or (536231_5_peg_1348 and 536231_5_peg_1986) or 536231_5_peg_1381 or 536231_5_peg_3390 or 536231_5_peg_883.

Teichoic acid biosynthesis
- CTP + Glycerol 3-phosphate + Proton → CDP-glycerol + Diphosphate in the cytosol. Glycerol-3-phosphate cytidylyltransferase (EC 2.7.7.39), no gene assigned.
- All-trans-Hexaprenyl diphosphate + Isopentenyl diphosphate → All-trans-Heptaprenyl diphosphate + Diphosphate in the cytosol. Trans-hexaprenyltranstransferase (EC 2.5.1.-), encoded by 536231_5_peg_716.

Lipopolysaccharide biosynthesis
- Hydrogenphosphate + Sucrose ⇌ D-Fructose + D-Glucose 1-phosphate in the cytosol. Glucosyltransferase IV, reversible, encoded by 536231_5_peg_1236.
- DTDP-4-dehydro-6-deoxy-L-mannose(2-) + Proton + Nicotinamide adenine dinucleotide phosphate - reduced ⇌ DTDP-L-rhamnose + Nicotinamide adenine dinucleotide phosphate in the cytosol. DTDP-4-dehydrorhamnose reductase, reversible, encoded by 536231_5_peg_1397.

Amino acids and related molecules
- 2-Oxoglutarate + L-Histidinol phosphate ⇌ L-glutamate + 3-(Imidazol-4-yl)-2-oxopropyl phosphate in the cytosol. Histidinol-phosphate aminotransferase (EC 2.6.1.9), encoded by 536231_5_108_9_peg or 536231_5_2803_9_peg.
- 3-hydroxy-2-methylpropanoate + Nicotinamide adenine dinucleotide → 2-methyl-3-oxopropanoate + Proton + Nicotinamide adenine dinucleotide - reduced in the cytosol. 3 hydroxyisobutyrate dehydrogenase, encoded by 536231_5_peg_36.

Gluconeogenesis
- S-Acetyldihydrolipoamide + Coenzyme A ⇌ Acetyl-CoA + Dihydrolipoamide in the cytosol. Pyruvate dehydrogenase (dihydrolipoamide) reversible (EC 2.3.1.12, 2.3.1.168), no gene assigned.

Raffinose Metabolism
- Water + Raffinose → D-Fructose + Melibiose in the cytosol. Raffinose hydrolyzing enzyme (EC 3.2.1.26), encoded by 536231_5_peg_1237.

ATP-driven transport
- ATP-energy [cytosol] + Water [cytosol] + Raffinose [extracellular] → ADP [cytosol] + Proton [cytosol] + Hydrogenphosphate [cytosol] + Raffinose [cytosol]. Raffinose transport via ABC system (import), no gene assigned.
- ATP-energy [cytosol] + Water [cytosol] + L-tryptophan [extracellular] → ADP [cytosol] + Proton [cytosol] + Hydrogenphosphate [cytosol] + L-tryptophan [cytosol]. L-tryptophan transport in via ABC transporter, encoded by 536231_5_939_16_peg or 536231_5_940_15_peg or 536231_5_941_14_peg.

Phenylalanine, tyrosine and tryptophan biosynthesis
- N-(5-Phospho-D-ribosyl)anthranilate ⇌ 1-(2-Carboxyphenylamino)-1-deoxy-D-ribulose 5-phosphate in the cytosol. Phosphoribosylanthranilate isomerase (EC 5.3.1.24), encoded by 536231_5_751_6_peg.
- Chorismate + Ammonium → Anthranilate + Proton + Water + Pyruvate in the cytosol. Anthranilate synthase 2 (EC 4.1.3.27), encoded by 536231_5_peg_753 and 536231_5_peg_754.

Biotin metabolism
- Biotinyl-5-AMP + Diphosphate → ATP-energy + Biotin + Proton in the cytosol. Biotin-[acetyl-CoA-carboxylase] ligase, irreversible, encoded by 536231_5_peg_191.
- Holocarboxylase (biotin covalent bound to Lys residue of apoC) + ATP-energy + Bicarbonate → ADP + Carboxybiotin-carboxyl-carrier protein + Proton + Hydrogenphosphate in the cytosol. Biotin-carboxyl-carrier-protein carbon-dioxide ligase ADP-forming, irreversible, encoded by 536231_5_peg_191.

Glyoxylate and dicarboxylate metabolism
- 4-hydroxy-2-oxoglutarate(2-) ⇌ Glyoxylate + Pyruvate in the cytosol. 2-dehydro-3-deoxy-phosphogluconate aldolase (EC 4.1.3.16, 4.1.3.42), encoded by 536231_5_peg_283.

Riboflavin metabolism
- GTP + 3 Water → 2,5-Diamino-6-hydroxy-4-(5-phosphoribosylamino)-pyrimidine + Formate + 2 Proton + Diphosphate in the cytosol. GTP cyclohydrolase II, encoded by 536231_5_1847_6_peg.
- 2,5-Diamino-6-hydroxy-4-(5-phosphoribosylamino)-pyrimidine + Proton + Water → 5-Amino-6-(5-phosphoribosylamino)uracil + Ammonium in the cytosol. Diaminohydroxyphosphoribosylaminopyrimidine deaminase, encoded by 536231_5_peg_1845.

Cholesterol metabolism
- Farnesyl diphosphate + Isopentenyl diphosphate → 2-trans,6-trans,10-trans-geranylgeranyl diphosphate(3-) + Diphosphate in the cytosol. Farnesyltranstransferase (EC 2.5.1.29), encoded by 536231_5_peg_716.

Peptidoglycan biosynthesis
- ATP-energy + Ammonium + Undecaprenyl-diphospho-N-acetylmuramoyl-(N-acetylglucosamine)-L-ala-D-glu-meso-2,6-diaminopimeloyl-D-ala-D-ala → ADP + Proton + Hydrogenphosphate + Undecaprenyl-diphospho-N-acetylmuramoyl-(N-acetylglucosamine)-L-alanyl-D-glutaminyl-meso-2,6-diaminopimeloyl-D-alanyl-D-alanine in the cytosol. Glutamine synthetase (uaagmda) (EC 6.3.1.2), encoded by 536231_5_peg_1651.

Alternate Carbon and Nitrogen source, Dipeptide Metabolism
- Glycylphenylalanine + Water ⇌ Glycine + L-phenylalanine in the cytosol. Hydrolysis of Glycylphenylalanine (EC 3.4.11.2, 3.4.13), encoded by 536231_5_peg_1122 or 536231_5_peg_2407 or 536231_5_peg_834.

Valine, leucine and isoleucine degradation
- (2S,3S)-3-hydroxy-2-methylbutanoyl-CoA(4-) + Nicotinamide adenine dinucleotide ⇌ 2-methylacetoacetyl-CoA(4-) + Proton + Nicotinamide adenine dinucleotide - reduced in the cytosol. 3-hydroxyacyl-CoA dehydrogenase (2-Methylacetoacetyl-CoA) (EC 1.1.1.178, 1.1.1.35), encoded by 536231_5_peg_36.
- 2-methylacetoacetyl-CoA(4-) + Coenzyme A → Acetyl-CoA + Propionyl-CoA in the cytosol. 2-Methylacetyl-CoA thiolase (EC 2.3.1.16, 2.3.1.9), encoded by 536231_5_peg_37.

Nucleotides and nucleic acids
- DTTP + Nicotinamide adenine dinucleotide → DTDP + Proton + Nicotinamide adenine dinucleotide phosphate in the cytosol. NAD kinase (dTTP) (EC 2.7.1.23), encoded by 536231_5_peg_2284.

CoA Biosynthesis
- D-4-Phosphopantothenate + ATP-energy + L-cysteine → N-((R)-4-Phosphopantothenoyl)-L-cysteine + AMP + Proton + Diphosphate in the cytosol. Phosphopantothenate-Cysteine Ligase (EC 6.3.2, 6.3.2.5), encoded by 536231_5_peg_504.

Cofactor and Prosthetic Group Metabolism
- Hydrogen peroxide + Reduced thioredoxin → 2 Water + Oxidized thioredoxin in the cytosol. Hydrogen peroxide reductase (thioredoxin) (EC 1.11.1.15, 1.11.1.16), encoded by 536231_5_peg_162 or 536231_5_peg_2250 or 536231_5_peg_3401.

Thiamine metabolism
- ATP-energy + Thiamin → AMP + Proton + Thiamine diphosphate in the cytosol. Thiamin Pyrophosphokinase (Ec 2.7.6.2), encoded by 536231_5_peg_3668.
- 5-amino-1-(5-phospho-D-ribosyl)imidazole + Water → 4-Amino-5-hydroxymethyl-2-methylpyrimidine + Glycolaldehyde + 0.5 O2 + Hydrogenphosphate in the cytosol. 4-amino-5-hydroxymethyl-2-methylpyrimidine synthetase, encoded by 536231_5_peg_3073.

Sulfur metabolism
- Proton + Nicotinamide adenine dinucleotide phosphate - reduced + Oxidized thioredoxin ⇌ Nicotinamide adenine dinucleotide phosphate + Reduced thioredoxin in the cytosol. Thioredoxin reductase (EC 1.8.1.9), encoded by 536231_5_peg_3399.
- 3 Proton + Sulfite + AMP + Flavin adenine dinucleotide oxidized ⇌ Flavin adenine dinucleotide reduced + 5-adenylyl sulfate(2-) in the cytosol. AMP,sulfite:(FAD) oxidoreductase, encoded by 536231_5_peg_1045 and 536231_5_peg_1046.

Purine catabolism
- Diphosphate + Xanthosine 5-phosphate ⇌ 5-Phospho-alpha-D-ribose 1-diphosphate + Xanthine + Proton in the cytosol. Xanthine phosphoribosyltransferase, reversible, encoded by 536231_5_peg_1039 or 536231_5_peg_2841.
- 5-amino-1-(5-phospho-D-ribosyl)imidazole-4-carboxylate + Proton → 5-amino-1-(5-phospho-D-ribosyl)imidazole + Carbon dioxide in the cytosol. 5aizc decarboxylase, encoded by 536231_5_peg_403.

Nicotinate and nicotinamide metabolism
- Proton + Nicotinate + 5-Phospho-alpha-D-ribose 1-diphosphate → Nicotinate-D-ribonucleotide + Diphosphate in the cytosol. NAPRTase (EC 2.4.2.11), encoded by 536231_5_peg_3084.

UREA CYCLE
- N(2)-acetyl-L-ornithine + Water ⇌ Acetate + L-Ornithine in the cytosol. Acetylornithine deacetylase, reversible, encoded by 536231_5_2942_8_peg.

Fatty Acid Degradation
- ATP-energy + Coenzyme A + Tetradecanoate (n-C14:0) ⇌ AMP + Diphosphate + Tetradecanoyl-CoA (n-C14:0CoA) in the cytosol. Fatty-acid--CoA ligase (tetradecanoate), encoded by (536231_5_peg_3446 and 536231_5_peg_3447) or 536231_5_peg_3453.

Phenylalanine metabolism
- L-Arogenate + Oxaloacetate ⇌ L-aspartate + Prephenate in the cytosol. L-arogenate:2-oxoglutarate aminotransferase, encoded by 536231_5_107_16_21_peg or 536231_5_107_16_21_peg or 536231_5_108_20_peg or 536231_5_2803_20_peg or 536231_5_2804_16_21_peg or 536231_5_2804_16_21_peg.

Inositol phosphate metabolism
- Water + 1D-myo-inositol 3-phosphate(2-) → Myo-inositol + Hydrogenphosphate in the cytosol. Myo-Inositol 3-Phosphatase (EC 3.1.3.25), encoded by 536231_5_peg_2831.
- Water + 1D-myo-inositol 4-phosphate(2-) → Myo-inositol + Hydrogenphosphate in the cytosol. Myo-Inositol 4-Phosphatase (EC 3.1.3.25), encoded by 536231_5_peg_2831.

Vitamin B2 metabolism
- Water + NMN → Hydrogenphosphate + N-Ribosylnicotinamide in the cytosol. 5-Nucleotidase (dTMP) (EC 3.1.3.35, 3.1.3.5, 3.1.3.89), encoded by 536231_5_peg_245.

Pentose and glucuronate interconversions
- L-Ribulose 5-phosphate ⇌ L-Xylulose 5-phosphate in the cytosol. L-ribulose-5-phosphate 3-epimerase, encoded by 536231_5_3667_38_peg.
- Water + 2 Nicotinamide adenine dinucleotide + UDPglucose ⇌ 3 Proton + 2 Nicotinamide adenine dinucleotide - reduced + UDP-D-glucuronate in the cytosol. UDPglucoseNAD+ oxidoreductase, encoded by 536231_5_peg_534.

Alanine, aspartate and glutamate metabolism
- Pyruvate + L-serine ⇌ L-alanine + 3-hydroxypyruvate in the cytosol. Serine-pyruvate aminotransferase (EC 2.6.1.51), encoded by 536231_5_peg_2717.

Aromatic Compounds Degradation, B Ketoadipate pathway
- 5-Oxo-4,5-dihydrofuran-2-acetate + Water → 3-Oxoadipate + Proton in the cytosol. 3-oxoadipate enol-lactone hydrolase (EC 3.1.1.24), encoded by 536231_5_peg_2074.

Starch metabolism
- 399 Water + Pullulan (n=1200 repeat units, alpha-1,4 and alph-1,6 bounds) → 400 Maltotriose in the extracellular. Pullulane hydrolysis by alpha-1,6 pullulanase and alpha-amylase, no gene assigned.

Fatty acid oxidation
- Water + Gamma-linolenoyl-CoA(4-) → Coenzyme A + Proton + Gamma-linolenate in the cytosol. Palmitoyl Coenzyme A Hydrolase, no gene assigned.

Tryptophan metabolism
- 2-Oxoglutarate + L-tryptophan ⇌ L-glutamate + Indolepyruvate in the cytosol. Tryptophan transaminase (EC 2.6.1.27), encoded by 536231_5_peg_108 or 536231_5_peg_2803.

Heparan sulfate degradation
- Water + Lactulose → D-Fructose + D-Galactose in the cytosol. B-galactosidase (Lactulose), encoded by 536231_5_1247_12_peg or 536231_5_2316_16_peg or 536231_5_2809_12_peg or 536231_5_2827_16_peg or 536231_5_3145_12_peg or 536231_5_3275_12_peg or 536231_5_3888_14_peg or 536231_5_660_12_peg.

Tyrosine metabolism
- S-Adenosyl-L-methionine + Nicotinamide adenine dinucleotide phosphate - reduced + L-tyrosine ⇌ 5-Deoxyadenosine + Proton + Iminoglycine + L-methionine + Nicotinamide adenine dinucleotide phosphate + P-Cresol in the cytosol. 2-iminoacetate synthase, encoded by 536231_5_2303_peg.